Cardiolipin Biosynthesis CL(22:6(4Z,7Z,10Z,13Z,16Z,19Z)/18:0/16:0/20:2(11Z,14Z)) (SMP0319592)

Organism: Mus musculus
Category: Metabolite Pathway / Metabolic

Summary:
Cardiolipin (CL) is an important component of the inner mitochondrial membrane where it constitutes about 20% of the total lipid composition. It is essential for the optimal function of numerous enzymes that are involved in mitochondrial energy metabolism (Wikipedia). Cardiolipin biosynthesis occurs mainly in the mitochondria, but there also exists an alternative synthesis route for CDP-diacylglycerol that takes place in the endoplasmic reticulum. This second route may supplement this pathway. All membrane-localized enzymes are coloured dark green in the image. First, dihydroxyacetone phosphate (or glycerone phosphate) from glycolysis is used by the cytosolic enzyme glycerol-3-phosphate dehydrogenase [NAD(+)] to synthesize sn-glycerol 3-phosphate. Second, the mitochondrial outer membrane enzyme glycerol-3-phosphate acyltransferase esterifies an acyl-group to the sn-1 position of sn-glycerol 3-phosphate to form 1-acyl-sn-glycerol 3-phosphate (lysophosphatidic acid or LPA). Third, the enzyme 1-acyl-sn-glycerol-3-phosphate acyltransferase converts LPA into phosphatidic acid (PA or 1,2-diacyl-sn-glycerol 3-phosphate) by esterifying an acyl-group to the sn-2 position of the glycerol backbone. PA is then transferred to the inner mitochondrial membrane to continue cardiolipin synthesis. Fourth, magnesium-dependent phosphatidate cytidylyltransferase catalyzes the conversion of PA into CDP-diacylglycerol. Fifth, CDP-diacylglycerol--glycerol-3-phosphate 3-phosphatidyltransferase synthesizes phosphatidylglycerophosphate (PGP). Sixth, phosphatidylglycerophosphatase and protein-tyrosine phosphatase dephosphorylates PGP to form phosphatidylglycerol (PG). Last, cardiolipin synthase catalyzes the synthesis of cardiolipin by transferring a phosphatidyl group from a second CDP-diacylglycerol to PG. It requires a divalent metal cation cofactor.

References:
PMID 3027100, PMID 3755721, PMID 3015943, PMID 1721057, PMID 16682971, PMID 16141072